Propanoate metabolism in Blautia nov ERR1022295
Subsystem of AGORA2 Blautia nov ERR1022295, a genome-scale metabolic model of Blautia nov ERR1022295, version 2.01. It holds 5 reactions and 9 genes.

1. S Propane 1 2 diol dehydratase, EC 4.2.1.28
   (S)-propane-1,2-diol -> H2O + Propanal  (cytosol)
   Genes: ERR1022295.contigs.RAST.CDS.2849 or ERR1022295.contigs.RAST.CDS.2850
   MetaNetX MNXR7633

2. Acetoacetyl Coenzyme A:Acetate Coa-Transferase, EC 6.2.1.16
   Acetoacetate + ATP + CoA -> Acetoacetyl-CoA + AMP + Diphosphate  (cytosol)
   Genes: unknown gene and (ERR1022295.contigs.RAST.CDS.2969 or ERR1022295.contigs.RAST.CDS.3054)
   Rhea 16120; KEGG R01357; MetaNetX MNXR95136

3. 2-Oxobutanoate formate lyase, EC 2.3.1.54
   2-Oxobutanoate + CoA -> Formate + Propanoyl-CoA  (cytosol)
   Genes: ERR1022295.contigs.RAST.CDS.614 or ERR1022295.contigs.RAST.CDS.2834 or ERR1022295.contigs.RAST.CDS.847
   MetaNetX MNXR3938

4. Phosphate acetyltransferase, EC 2.3.1.8
   phosphate + Propanoyl-CoA -> CoA + Propanoyl phosphate  (cytosol)
   Genes: ERR1022295.contigs.RAST.CDS.2276
   MetaNetX MNXR4501

5. Propionate kinase, EC 2.7.2.1
   ADP + Propanoyl phosphate <-> ATP + Propionate  (cytosol)
   Genes: ERR1022295.contigs.RAST.CDS.2277
   MetaNetX MNXR4375

Genes: ERR1022295.contigs.RAST.CDS.2849, ERR1022295.contigs.RAST.CDS.2850, ERR1022295.contigs.RAST.CDS.2969, ERR1022295.contigs.RAST.CDS.3054, ERR1022295.contigs.RAST.CDS.614, ERR1022295.contigs.RAST.CDS.2834, ERR1022295.contigs.RAST.CDS.847, ERR1022295.contigs.RAST.CDS.2277, ERR1022295.contigs.RAST.CDS.2276